Vitamin A metabolism in Streptococcus agalactiae MRI Z1 035
Subsystem of AGORA2 Streptococcus agalactiae MRI Z1 035, a genome-scale metabolic model of Streptococcus agalactiae MRI Z1 035, version 2.01. It holds 4 reactions and 6 genes.

- NAD+ + All-trans-Retinol <=> H+ + NADH + All-trans-Retinal in the cytosol. Retinol Dehydrogenase (All-Trans) (EC 1.1.1.1, 1.1.1.105), encoded by SAG0144_RS115960 or QOR44_RS07990 or SAG0144_RS115955. Rhea 21287; KEGG R02124; MetaNetX MNXR103439.
- All-trans-Retinol <=> 11-cis-retinol in the cytosol. Retinol Isomerase (11-Cis) (EC 5.2.1.7), encoded by tpiA. MetaNetX MNXR104002.
- Palmitoyl-CoA (n-C16:0CoA) + 11-cis-retinol <=> 11-Cis-Retinyl-Palmitate + CoA in the cytosol. Long-Chain-Alcohol O-Fatty-Acyltransferase (EC 2.3.1.75, 2.3.1.76, 2.3.1.135), encoded by WP_032455382.1 or SAG0144_RS118385. KEGG R08381.
- Acyl coenzyme A + All-trans-Retinol <=> Retinyl Ester + CoA + H+ in the cytosol. Acyl-CoA:retinol O-acyltransferase, encoded by SAG0144_RS118385 or WP_032455382.1.

Genes: WP_032455382.1, SAG0144_RS118385, SAG0144_RS115960, QOR44_RS07990, SAG0144_RS115955, tpiA